AGORA2 Salmonella enterica subsp enterica serovar Enteritidis str 485549 17, a genome-scale metabolic model of Salmonella enterica subsp enterica serovar Enteritidis str 485549 17: subsystems with one or two reactions

1. 3-Hydroxypropionyl-CoA hydro-lyase
   3-hydroxypropanoyl-CoA(4-) ⇌ H2O + acryloyl-CoA(4-)  (cytosol)
   Genes: SEEE4917_RS37450 or SEEE4917_RS25815
Subsystem: Carbon fixation pathways in prokaryotes

1. 2 aminoethylphosphonate pyruvate transaminase, EC 2.6.1.37
   (2-Aminoethyl)phosphonate + Pyruvate → L-alanine + Phosphonoacetaldehyde  (cytosol)
   Genes: SEEE4917_RS31365
Subsystem: Phosphonate and phosphinate metabolism

1. Acylamide aminohydrolase, EC 3.5.1.4
   Benzamide + H2O → benzoate + Ammonium  (cytosol)
   Genes: SEEE4917_RS31985 or SEEE4917_RS30440
Subsystem: Aminobenzoate degradation

1. Benzamide diffusion extracellular to periplasm
   Benzamide [extracellular space] ⇌ Benzamide [periplasm]
Subsystem: Transport, extracellular

1. isochorismatase, EC 3.3.2.1
   H2O + Isochorismate → 2,3-Dihydro-2,3-dihydroxybenzoate + Pyruvate  (cytosol)
   Genes: SEEE4917_RS30600
2. 2,3-dihydro-2,3-dihydroxybenzoate dehydrogenase, EC 1.3.1.28
   2,3-Dihydro-2,3-dihydroxybenzoate + NAD+ ⇌ 2,3-Dihydroxybenzoate + H+ + NADH  (cytosol)
   Genes: SEEE4917_RS30595
Subsystem: Biosynthesis of siderophore group nonribosomal peptides

1. Glucose-1-Phosphate Thymidylyltransferase, EC 2.7.7.24
   dTTP + D-Glucose 1-phosphate + H+ → dTDP-glucose(2-) + Diphosphate  (cytosol)
   Genes: SEEE4917_RS38615 or SEEE4917_RS37170
2. DTDPglucose 4, 6-Dehydratase, EC 4.2.1.46
   dTDP-glucose(2-) → dTDP-4-dehydro-6-deoxy-alpha-D-glucose(2-) + H2O  (cytosol)
   Genes: SEEE4917_RS37165 or SEEE4917_RS38625 or SEEE4917_RS38580
Subsystem: Nucleotide sugar metabolism

1. glutamyl-tRNA reductase, EC 1.2.1.70
   L-Glutamyl-tRNA(Glu) + H+ + NADPH → L-Glutamate 1-semialdehyde + NADP+ + tRNA (Glu)  (cytosol)
   Genes: SEEE4917_RS40460
2. Glutamyl-tRNA synthetase, EC 6.1.1.17
   ATP + L-glutamate + tRNA (Glu) → AMP + L-Glutamyl-tRNA(Glu) + Diphosphate  (cytosol)
   Genes: SEEE4917_RS25975
Subsystem: tRNA Charging

1. Carboxylic Acid Dissociation, EC 4.2.1.1
   CO2 + H2O ⇌ H+ + Bicarbonate  (cytosol)
   Genes: SEEE4917_RS37570 or SEEE4917_RS26145
Subsystem: Miscellaneous

1. Isopentenyl-Diphosphate D-Isomerase, EC 5.3.3.2
   Isopentenyl diphosphate ⇌ Dimethylallyl diphosphate  (cytosol)
   Genes: SEEE4917_RS45055
Subsystem: Squalene and cholesterol synthesis

1. phosphonoacetaldehyde hydrolase, EC 3.11.1.1
   H2O + Phosphonoacetaldehyde → Acetaldehyde + phosphate  (cytosol)
   Genes: SEEE4917_RS31360
Subsystem: Aminophosphonate metabolism

1. Inorganic Diphosphatase, EC 3.6.1.1
   H2O + Diphosphate → H+ + 2 phosphate  (cytosol)
   Genes: SEEE4917_RS29180
Subsystem: Oxidative phosphorylation

1. RE1944, EC 2.3.1.65
   ATP + Lipoate ⇌ lipoyl-AMP(1-) + Diphosphate  (cytosol)
   Genes: SEEE4917_RS24465 or SEEE4917_RS24460
Subsystem: Lipoate metabolism

1. Selenophosphate Synthase, EC 2.7.9.3
   ATP + H2O + Selenide → AMP + phosphate + Selenophosphate  (cytosol)
   Genes: SEEE4917_RS36195
Subsystem: Selenoamino acid metabolism

1. Acetyl-CoA:acetoacetyl-CoA transferase, alpha subunit (EC 2.8.3.8), EC 2.8.3.-
   Naphthyl-2-methyl-succinic acid + Succinyl-CoA ⇌ Naphthyl-2-methyl-succinyl-CoA + Succinate  (cytosol)
   Genes: SEEE4917_RS35910 and SEEE4917_RS35910
Subsystem: Naphthalene degradation